One subsystem of Path2Models BMID000000141451, a genome-scale metabolic model of Bradyrhizobium japonicum USDA 6: 30 reactions and 35 genes.
The model assigns no subsystems; reactions are grouped by the KEGG pathway of their KEGG reaction, so a group may be only a fragment of its pathway. Arrows are two-way because the pipeline did not curate directions.

reaction | equation | compartment | EC | gene rule | PMID
Palmitoyl-CoA:oxygen 2-oxidoreductase | H(+) + palmitoyl-CoA + FAD ⇌ H(+) + FADH2 + (E)-hexadec-2-enoyl-CoA | intracellular | 1.3.3.6, 1.3.8.7, 1.3.8.8, 1.3.8.9, 1.3.99.-, 1.3.99.13, 1.3.99.3 | BJ6T_74110 | -
(S)-3-Hydroxyhexadecanoyl-CoA hydro-lyase | H2O + (E)-hexadec-2-enoyl-CoA ⇌ (S)-3-hydroxypalmitoyl-CoA | intracellular | 4.2.1.17, 4.2.1.74 | BJ6T_21180 or BJ6T_58800 or BJ6T_67310 or BJ6T_74090 or BJ6T_87130 | -
(S)-3-Hydroxyhexadecanoyl-CoA:NAD+ oxidoreductase | H(+) + NADH(2-) + 3-oxopalmitoyl-CoA(4-) ⇌ NAD(+) + (S)-3-hydroxypalmitoyl-CoA | intracellular | 1.1.1.211, 1.1.1.35 | BJ6T_74090 or BJ6T_84430 or BJ6T_87130 | -
(S)-3-Hydroxybutanoyl-CoA:NAD+ oxidoreductase | H(+) + NADH(2-) + acetoacetyl-CoA(4-) ⇌ (S)-3-hydroxybutanoyl-CoA(4-) + NAD(+) | intracellular | 1.1.1.157, 1.1.1.211, 1.1.1.35 | BJ6T_74090 or BJ6T_84430 or BJ6T_87130 or BJ6T_14820 or BJ6T_34780 or BJ6T_36220 | -
(S)-3-Hydroxybutanoyl-CoA hydro-lyase | H2O + crotonoyl-CoA(4-) ⇌ (S)-3-hydroxybutanoyl-CoA(4-) | intracellular | 4.2.1.-, 4.2.1.116, 4.2.1.17, 4.2.1.55 | BJ6T_21180 or BJ6T_58800 or BJ6T_67310 or BJ6T_74090 or BJ6T_87130 | -
(S)-3-Hydroxybutanoyl-CoA 3-epimerase | (R)-3-hydroxybutanoyl-CoA(4-) ⇌ (S)-3-hydroxybutanoyl-CoA(4-) | intracellular | 5.1.2.3 | BJ6T_74090 or BJ6T_87130 | -
(S)-hydroxyhexanoyl-CoA:NAD+ oxidoreductase | H(+) + NADH(2-) + 3-oxohexanoyl-CoA ⇌ (S)-3-hydroxyhexanoyl-CoA + NAD(+) | intracellular | 1.1.1.211, 1.1.1.35 | BJ6T_74090 or BJ6T_84430 or BJ6T_87130 | -
(S)-Hydroxyhexanoyl-CoA hydro-lyase | H2O + trans-hex-2-enoyl-CoA ⇌ (S)-3-hydroxyhexanoyl-CoA | intracellular | 4.2.1.-, 4.2.1.17, 4.2.1.74 | BJ6T_21180 or BJ6T_58800 or BJ6T_67310 or BJ6T_74090 or BJ6T_87130 | -
(S)-hydroxyoctanoyl-CoA:NAD+ oxidoreductase | H(+) + NADH(2-) + 3-oxooctanoyl-CoA ⇌ (S)-3-hydroxyoctanoyl-CoA + NAD(+) | intracellular | 1.1.1.211, 1.1.1.35 | BJ6T_74090 or BJ6T_84430 or BJ6T_87130 | -
(S)-Hydroxyoctanoyl-CoA hydro-lyase | H2O + trans-oct-2-enoyl-CoA ⇌ (S)-3-hydroxyoctanoyl-CoA | intracellular | 4.2.1.17, 4.2.1.74 | BJ6T_21180 or BJ6T_58800 or BJ6T_67310 or BJ6T_74090 or BJ6T_87130 | -
(S)-hydroxydecanoyl-CoA:NAD+ oxidoreductase | H(+) + NADH(2-) + 3-oxodecanoyl-CoA ⇌ (S)-3-hydroxydecanoyl-CoA + NAD(+) | intracellular | 1.1.1.211, 1.1.1.35 | BJ6T_74090 or BJ6T_84430 or BJ6T_87130 | -
(S)-Hydroxydecanoyl-CoA hydro-lyase | H2O + trans-dec-2-enoyl-CoA ⇌ (S)-3-hydroxydecanoyl-CoA | intracellular | 4.2.1.17, 4.2.1.74 | BJ6T_21180 or BJ6T_58800 or BJ6T_67310 or BJ6T_74090 or BJ6T_87130 | -
(S)-3-hydroxydodecanoyl-CoA:NAD+ oxidoreductase | H(+) + NADH(2-) + 3-oxolauroyl-CoA ⇌ (S)-3-hydroxylauroyl-CoA + NAD(+) | intracellular | 1.1.1.211, 1.1.1.35 | BJ6T_74090 or BJ6T_84430 or BJ6T_87130 | -
(S)-3-Hydroxydodecanoyl-CoA hydro-lyase | H2O + trans-dodec-2-enoyl-CoA(4-) ⇌ (S)-3-hydroxylauroyl-CoA | intracellular | 4.2.1.17, 4.2.1.74 | BJ6T_21180 or BJ6T_58800 or BJ6T_67310 or BJ6T_74090 or BJ6T_87130 | -
primary_alcohol:NAD+ oxidoreductase | H(+) + NADH(2-) + aldehyde ⇌ NAD(+) + a primary alcohol | intracellular | 1.1.1.1, 1.1.1.71 | BJ6T_34860 or BJ6T_40780 or BJ6T_61700 or BJ6T_85860 | -
(S)-3-Hydroxytetradecanoyl-CoA:NAD+ oxidoreductase | H(+) + NADH(2-) + 3-oxotetradecanoyl-CoA ⇌ (S)-3-hydroxytetradecanoyl-CoA + NAD(+) | intracellular | 1.1.1.211, 1.1.1.35 | BJ6T_74090 or BJ6T_84430 or BJ6T_87130 | -
(S)-3-Hydroxytetradecanoyl-CoA hydro-lyase | H2O + trans-tetradec-2-enoyl-CoA ⇌ (S)-3-hydroxytetradecanoyl-CoA | intracellular | 4.2.1.17, 4.2.1.74 | BJ6T_21180 or BJ6T_58800 or BJ6T_67310 or BJ6T_74090 or BJ6T_87130 | -
Tetradecanoyl-CoA:(acceptor) 2,3-oxidoreductase | H(+) + myristoyl-CoA(4-) + FAD ⇌ H(+) + FADH2 + trans-tetradec-2-enoyl-CoA | intracellular | 1.3.3.6, 1.3.8.7, 1.3.8.8, 1.3.8.9, 1.3.99.-, 1.3.99.13, 1.3.99.3 | BJ6T_74110 | -
Lauroyl-CoA:(acceptor) 2,3-oxidoreductase | H(+) + lauroyl-CoA(4-) + FAD ⇌ H(+) + FADH2 + trans-dodec-2-enoyl-CoA(4-) | intracellular | 1.3.3.6, 1.3.8.7, 1.3.8.8, 1.3.99.-, 1.3.99.13, 1.3.99.3 | BJ6T_74110 | -
Decanoyl-CoA:(acceptor) 2,3-oxidoreductase | H(+) + FADH2 + trans-dec-2-enoyl-CoA ⇌ H(+) + decanoyl-CoA + FAD | intracellular | 1.3.3.6, 1.3.8.7, 1.3.8.8, 1.3.99.-, 1.3.99.13, 1.3.99.3 | BJ6T_74110 | -
Octanoyl-CoA:oxygen 2-oxidoreductase | H(+) + octanoyl-CoA(4-) + FAD ⇌ H(+) + FADH2 + trans-oct-2-enoyl-CoA | intracellular | 1.3.3.6, 1.3.8.7, 1.3.8.8, 1.3.99.-, 1.3.99.13, 1.3.99.3 | BJ6T_74110 | -
Hexanoyl-CoA:(acceptor) 2,3-oxidoreductase | H(+) + FADH2 + trans-hex-2-enoyl-CoA ⇌ H(+) + hexanoyl-CoA + FAD | intracellular | 1.3.3.6, 1.3.8.1, 1.3.8.7, 1.3.8.8, 1.3.99.-, 1.3.99.13, 1.3.99.2, 1.3.99.3 | BJ6T_74110 | -
Butanoyl-CoA:oxygen 2-oxidoreductase | H(+) + crotonoyl-CoA(4-) + FADH2 ⇌ H(+) + butanoyl-CoA + FAD | intracellular | 1.3.3.6, 1.3.8.1, 1.3.8.7, 1.3.99.-, 1.3.99.2, 1.3.99.3 | BJ6T_74110 | -
butanoyl-CoA:acetyl-CoA C-butanoyltransferase | CoA + 3-oxohexanoyl-CoA ⇌ acetyl-CoA(4-) + butanoyl-CoA | intracellular | 2.3.1.155, 2.3.1.16, 2.3.1.9 | BJ6T_02450 or BJ6T_15350 or BJ6T_19080 or BJ6T_35290 or BJ6T_44530 or BJ6T_58870 or BJ6T_59120 or BJ6T_68310 or BJ6T_74100 or BJ6T_84410 or BJ6T_87120 | -
Acetyl-CoA:acetyl-CoA C-acetyltransferase | CoA + acetoacetyl-CoA(4-) ⇌ 2 acetyl-CoA(4-) | intracellular | 2.3.1.16, 2.3.1.9 | BJ6T_02450 or BJ6T_15350 or BJ6T_19080 or BJ6T_35290 or BJ6T_44530 or BJ6T_58870 or BJ6T_59120 or BJ6T_68310 or BJ6T_74100 or BJ6T_84410 or BJ6T_87120 | -
Long-chain-fatty-acid:[acyl-carrier-protein] ligase (AMP-forming) | ATP + oleate + holo-[acyl-carrier protein] ⇌ diphosphate(3-) + AMP + acyl-[acyl-carrier protein] | intracellular | 6.2.1.20 | BJ6T_75140 | -
Palmitate:CoA ligase (AMP-forming) | diphosphate(3-) + AMP + palmitoyl-CoA ⇌ palmitate + CoA + ATP | intracellular | 6.2.1.12, 6.2.1.3 | BJ6T_10190 or BJ6T_13690 or BJ6T_14700 or BJ6T_37390 or BJ6T_68140 or BJ6T_84420 or BJ6T_86190 | -
cis,cis-3,6-Dodecadienoyl-CoA delta3-cis-delta2-trans-isomerase | trans,cis-Lauro-2,6-dienoyl-CoA ⇌ cis,cis-3,6-Dodecadienoyl-CoA | intracellular | 5.3.3.8 | BJ6T_74090 or BJ6T_87130 | -
Glutaryl-CoA:(acceptor) 2,3-oxidoreductase (decarboxylating) | H(+) + CO(2) + crotonoyl-CoA(4-) + FADH2 ⇌ 2 H(+) + glutaryl-CoA(5-) + FAD | intracellular | 1.3.8.6, 1.3.99.7 | BJ6T_71870 | -
Fatty acid,reduced-flaboprotein:oxygen oxidoreductase (RH-hydroxylating or -epoxidizing) | 2-hydroxy fatty acid + H2O + an oxidized flavoprotein ⇌ a reduced flavoprotein + dioxygen + fatty acid anion | intracellular | 1.14.14.1 | BJ6T_68860 | -

Subsystem: Fatty acid degradation